One carbon pool by folate in Francisella tularensis subsp. holarctica (strain OSU18)
Subsystem of Path2Models BMID000000141504, a genome-scale metabolic model of Francisella tularensis subsp. holarctica (strain OSU18). It holds 20 reactions and 10 genes.
The model assigns no subsystems; reactions are grouped by the KEGG pathway of their KEGG reaction, so a group may be only a fragment of its pathway. Arrows are two-way because the pipeline did not curate directions.

- (6R)-5,10-methylenetetrahydrofolate + dUMP <-> dTMP + dihydrofolate(2-) in the intracellular. 5,10-Methylenetetrahydrofolate:dUMP C-methyltransferase (EC 2.1.1.45), encoded by FTH_0717.
- H(+) + NADH(2-) + dihydrofolate(2-) <-> (6S)-5,6,7,8-tetrahydrofolate + NAD(+) in the intracellular. 5,6,7,8-tetrahydrofolate:NAD+ oxidoreductase (EC 1.5.1.3), encoded by FTH_0218.
- H(+) + NADH(2-) + folate <-> dihydrofolate(2-) + NAD(+) in the intracellular. dihydrofolate:NAD+ oxidoreductase (EC 1.5.1.3), encoded by FTH_0218.
- H(+) + dihydrofolate(2-) + NADPH <-> NADP(+) + (6S)-5,6,7,8-tetrahydrofolate in the intracellular. 5,6,7,8-tetrahydrofolate:NADP+ oxidoreductase (EC 1.5.1.3), encoded by FTH_0218.
- H(+) + NADPH + folate <-> dihydrofolate(2-) + NADP(+) in the intracellular. dihydrofolate:NADP+ oxidoreductase (EC 1.5.1.3), encoded by FTH_0218.
- (6R)-5,10-methylenetetrahydrofolate + NADP(+) <-> (6R)-5,10-methenyltetrahydrofolate + NADPH in the intracellular. 5,10-methylenetetrahydrofolate:NADP+ oxidoreductase (EC 1.5.1.5), encoded by FTH_0386.
- H2O + N(1)-(5-phospho-D-ribosyl)glycinamide(1-) + (6R)-5,10-methenyltetrahydrofolate <-> 2 H(+) + N(2)-formyl-N(1)-(5-phospho-D-ribosyl)glycinamide(2-) + (6S)-5,6,7,8-tetrahydrofolate in the intracellular. R04326 (EC 2.1.2.2), encoded by FTH_0087 or FTH_0389.
- H(+) + N(2)-formyl-N(1)-(5-phospho-D-ribosyl)glycinamide(2-) + (6S)-5,6,7,8-tetrahydrofolate <-> 10-formyltetrahydrofolate(2-) + N(1)-(5-phospho-D-ribosyl)glycinamide(1-) in the intracellular. 10-Formyltetrahydrofolate:5'-phosphoribosylglycinamide formyltransferase (EC 2.1.2.2), encoded by FTH_0087 or FTH_0389 or FTH_1849.
- 10-formyltetrahydrofolate(2-) + 5-amino-1-(5-phospho-D-ribosyl)imidazole-4-carboxamide(2-) <-> 5-formamido-1-(5-phospho-D-ribosyl)imidazole-4-carboxamide(2-) + (6S)-5,6,7,8-tetrahydrofolate in the intracellular. 10-Formyltetrahydrofolate:5'-phosphoribosyl-5-amino-4-imidazolecarboxamide formyltransferase (EC 2.1.2.3), encoded by FTH_1849 or FTH_0087 or FTH_0389.
- (6R)-5,10-methylenetetrahydrofolate + H2O + glycine <-> L-serine + (6S)-5,6,7,8-tetrahydrofolate in the intracellular. 5,10-Methylenetetrahydrofolate:glycine hydroxymethyltransferase (EC 2.1.2.1), encoded by FTH_0705 or FTH_0475.
- NH4(+) + dihydrolipoylprotein + (6R)-5,10-methylenetetrahydrofolate <-> (6S)-5,6,7,8-tetrahydrofolate + S(8)-aminomethyldihydrolipoylprotein in the intracellular. S-aminomethyldihydrolipoylprotein:(6S)-tetrahydrofolate aminomethyltransferase (ammonia-forming) (EC 2.1.2.10), encoded by FTH_0475 or FTH_0705.
- (6S)-5,6,7,8-tetrahydrofolate + N-formylmethionyl-tRNA(fMet) <-> 10-formyltetrahydrofolate(2-) + Met-tRNA(Met) in the intracellular. 10-Formyltetrahydrofolate:L-methionyl-tRNA N-formyltransferase (EC 2.1.2.9), encoded by FTH_1257.
- H2O + (6R)-5,10-methenyltetrahydrofolate <-> H(+) + 10-formyltetrahydrofolate(2-) in the intracellular. 5,10-Methenyltetrahydrofolate 5-hydrolase (decyclizing) (EC 3.5.4.9, 6.3.4.3), encoded by FTH_0386.
- ATP + formate + (6S)-5,6,7,8-tetrahydrofolate <-> 10-formyltetrahydrofolate(2-) + ADP + phosphate in the intracellular. Formate:tetrahydrofolate ligase (ADP-forming) (EC 3.5.4.9, 6.3.4.3), encoded by FTH_0087 or FTH_0389 or FTH_1849.
- 2 H(+) + 2 NADH(2-) + folate <-> (6S)-5,6,7,8-tetrahydrofolate + 2 NAD(+) in the intracellular. 5,6,7,8-tetrahydrofolate:NAD+ oxidoreductase (EC 1.5.1.3), encoded by FTH_0218.
- (6R)-5,10-methylenetetrahydrofolate + NAD(+) <-> NADH(2-) + (6R)-5,10-methenyltetrahydrofolate in the intracellular. 5,10-methylenetetrahydrofolate:NAD+ oxidoreductase (EC 1.5.1.15, 1.5.1.5), encoded by FTH_0386.
- H(+) + ATP + 5-Formyltetrahydrofolate <-> H(+) + (6R)-5,10-methenyltetrahydrofolate + ADP + phosphate in the intracellular. 5-Formyltetrahydrofolate cyclo-ligase (ADP-forming) (EC 6.3.3.2), encoded by FTH_0726.
- H2O + (6R)-5,10-methenyltetrahydrofolate <-> H(+) + 5-Formyltetrahydrofolate in the intracellular. S-Aminomethyldihydrolipoylprotein:(6S)-tetrahydrofolate aminomethyltransferase (ammonia-forming) (EC 2.1.2.10), encoded by FTH_0475.
- 2 H(+) + 2 NADPH + folate <-> 2 NADP(+) + (6S)-5,6,7,8-tetrahydrofolate in the intracellular. 5,6,7,8-tetrahydrofolate:NADP+ oxidoreductase (EC 1.5.1.3), encoded by FTH_0218.
- D-alanine zwitterion + (6R)-5,10-methylenetetrahydrofolate + H2O <-> 2-methylserine zwitterion + (6S)-5,6,7,8-tetrahydrofolate in the intracellular. 5,10-Methylenetetrahydrofolate:D-alanine 2-hydroxymethyltransferase (EC 2.1.2.7), encoded by FTH_0475 or FTH_0705.

Genes: FTH_0087, FTH_0389, FTH_1849, FTH_0717, FTH_0705, FTH_0475, FTH_0218, FTH_0386, FTH_0726, FTH_1257